De Novo Triacylglycerol Biosynthesis TG(15:0/18:1(9Z)/18:3(9Z,12Z,15Z)) (SMP0016187, PW017062)

Organism: Homo sapiens
Category: Metabolic

Summary:
A triglyceride (TG, triacylglycerol, TAG, or triacylglyceride) is an ester derived from glycerol and three fatty acids. Triglycerides are the main constituents of body fat in humans and other animals, as well as vegetable fat. They are also present in the blood to enable the bidirectional transference of adipose fat and blood glucose from the liver, and are a major component of human skin oils. (Wikipedia) De novo biosynthesis of triglycerides is also known as the phosphatidic acid pathway, and it is mainly associated with the liver and adipose tissue. All membrane-localized enzymes are coloured dark green in the image. First, dihydroxyacetone phosphate (or glycerone phosphate) from glycolysis is used by the cytosolic enzyme glycerol-3-phosphate dehydrogenase [NAD(+)] to synthesize sn-glycerol 3-phosphate. Second, the mitochondrial outer membrane enzyme glycerol-3-phosphate acyltransferase esterifies an acyl-group to the sn-1 position of sn-glycerol 3-phosphate to form 1-acyl-sn-glycerol 3-phosphate (lysophosphatidic acid or LPA). The next three steps are localized to the endoplasmic reticulum membrane. The enzyme 1-acyl-sn-glycerol-3-phosphate acyltransferase converts LPA into phosphatidic acid (1,2-diacyl-sn-glycerol 3-phosphate) by esterifying an acyl-group to the sn-2 position of the glycerol backbone. Next, magnesium-dependent phosphatidate phosphatase catalyzes the conversion of phosphatidic acid into diacylglycerol. Last, the enzyme diacylglycerol O-acyltransferase synthesizes triacylglycerol from diacylglycerol and a fatty acyl-CoA.

Steps:
1. NADH + Dihydroxyacetone phosphate + Hydrogen Ion => NAD + Glycerol 3-phosphate; catalysed by Glycerol-3-phosphate dehydrogenase [NAD(+)], cytoplasmic (GPD1)
2. Pentadecanoyl-CoA + Glycerol 3-phosphate => Coenzyme A + LPA(15:0/0:0); catalysed by Glycerol-3-phosphate acyltransferase 1, mitochondrial (GPAM)
3. Oleoyl-CoA + LPA(15:0/0:0) => Coenzyme A + PA(15:0/18:1(9Z)); catalysed by 1-acyl-sn-glycerol-3-phosphate acyltransferase alpha (AGPAT1)
4. Water + PA(15:0/18:1(9Z)) => DG(15:0/18:1(9Z)/0:0) + Phosphate; catalysed by Phosphatidate phosphatase LPIN1 (LPIN1)
5. DG(15:0/18:1(9Z)/0:0) + alpha-Linolenoyl-CoA => Coenzyme A + TG(15:0/18:1(9Z)/18:3(9Z,12Z,15Z))[iso6]; catalysed by Diacylglycerol O-acyltransferase 1 (DGAT1)

Linked pathways:
Glycolysis via Dihydroxyacetone phosphate

Proteins:
Glycerol-3-phosphate acyltransferase 1, mitochondrial (GPAM, Q9HCL2); Glycerol-3-phosphate dehydrogenase [NAD(+)], cytoplasmic (GPD1, P21695); 1-acyl-sn-glycerol-3-phosphate acyltransferase alpha (AGPAT1, Q99943); Diacylglycerol O-acyltransferase 1 (DGAT1, O75907); Phosphatidate phosphatase LPIN1 (LPIN1, Q14693)

Metabolites:
Coenzyme A; DG(15:0/18:1(9Z)/0:0); Dihydroxyacetone phosphate; Glycerol 3-phosphate; Hydrogen Ion; LPA(15:0/0:0); NAD; NADH; Oleoyl-CoA; PA(15:0/18:1(9Z)); Pentadecanoyl-CoA; Phosphate; TG(15:0/18:1(9Z)/18:3(9Z,12Z,15Z))[iso6]; Water; alpha-Linolenoyl-CoA

References:
PMID 18238778, PMID 21873652, PMID 16214399, PMID 8944226, PMID 24549054, PMID 7772607, PMID 14702039, PMID 17974005